# Cardiolipin Biosynthesis CL(8:0/10:0/i-17:0/i-21:0) (SMP0670676)

Organism: Rattus norvegicus
Category: Metabolite Pathway / Metabolic
Propagated by homology from SMP0228482

## Summary
Cardiolipin (CL) is an important component of the inner mitochondrial membrane where it constitutes about 20% of the total lipid composition. It is essential for the optimal function of numerous enzymes that are involved in mitochondrial energy metabolism (Wikipedia). Cardiolipin biosynthesis occurs mainly in the mitochondria, but there also exists an alternative synthesis route for CDP-diacylglycerol that takes place in the endoplasmic reticulum. This second route may supplement this pathway. All membrane-localized enzymes are coloured dark green in the image. First, dihydroxyacetone phosphate (or glycerone phosphate) from glycolysis is used by the cytosolic enzyme glycerol-3-phosphate dehydrogenase [NAD(+)] to synthesize sn-glycerol 3-phosphate. Second, the mitochondrial outer membrane enzyme glycerol-3-phosphate acyltransferase esterifies an acyl-group to the sn-1 position of sn-glycerol 3-phosphate to form 1-acyl-sn-glycerol 3-phosphate (lysophosphatidic acid or LPA). Third, the enzyme 1-acyl-sn-glycerol-3-phosphate acyltransferase converts LPA into phosphatidic acid (PA or 1,2-diacyl-sn-glycerol 3-phosphate) by esterifying an acyl-group to the sn-2 position of the glycerol backbone. PA is then transferred to the inner mitochondrial membrane to continue cardiolipin synthesis. Fourth, magnesium-dependent phosphatidate cytidylyltransferase catalyzes the conversion of PA into CDP-diacylglycerol. Fifth, CDP-diacylglycerol--glycerol-3-phosphate 3-phosphatidyltransferase synthesizes phosphatidylglycerophosphate (PGP). Sixth, phosphatidylglycerophosphatase and protein-tyrosine phosphatase dephosphorylates PGP to form phosphatidylglycerol (PG). Last, cardiolipin synthase catalyzes the synthesis of cardiolipin by transferring a phosphatidyl group from a second CDP-diacylglycerol to PG. It requires a divalent metal cation cofactor.

## References
PMID 15057822, PMID 22673903, PMID 15489334, PMID 15632090